One subsystem of EMBL GEMs Succinatimonas hippei YIT 12066, a genome-scale metabolic model of Succinatimonas hippei YIT 12066: 3 reactions and 2 genes.
The model file names no subsystems; reactions are grouped by the subsystem or pathway that their identifiers have in BiGG, VMH, KEGG or MetaCyc, so a group may be only a fragment of its pathway.

- (R)-2,3-Dihydroxy-3-methylpentanoate => H2O + R 2 Oxo 3 methylpentanoate in the cytosol. Dihydroxy acid dehydratase  2 3 dihydroxy 3 methylpentanoate, encoded by ilvD.
- H2O + L-Isoleucine + NAD+ <=> H+ + NADH + Ammonium + R 2 Oxo 3 methylpentanoate in the cytosol. Isoleucine dehydrogenase (EC 1.4.1.20, 1.4.1.9), no gene assigned.
- L-Glutamate + 3-(Imidazol-4-yl)-2-oxopropyl phosphate => 2-Oxoglutarate + H+ + L-Histidinol phosphate in the cytosol. Histidinol phosphate transaminase (EC 2.6.1.9), encoded by hisC.

Subsystem: Amino acids and related molecules